Cofactor and Prosthetic Group Biosynthesis in Mobiluncus mulieris ATCC 35243
Subsystem of EMBL GEMs Mobiluncus mulieris ATCC 35243, a genome-scale metabolic model of Mobiluncus mulieris ATCC 35243. It holds 61 reactions and 55 genes.
The model file names no subsystems; reactions are grouped by the subsystem or pathway that their identifiers have in BiGG, VMH, KEGG or MetaCyc, so a group may be only a fragment of its pathway.

- L-Aspartate + H+ → Beta-Alanine + CO2 in the cytosol. Aspartate 1-decarboxylase (EC 4.1.1.15), encoded by panD.
- Beta-Alanine + ATP + (R)-Pantoate → AMP + H+ + (R)-Pantothenate + Diphosphate in the cytosol. Pantothenate synthase (EC 6.3.2.1), encoded by cmk or WP_004013329.1.
- ATP + (R)-Pantothenate → D-4'-Phosphopantothenate + ADP + H+ in the cytosol. Pantothenate kinase (EC 2.7.1.33), encoded by WP_004013050.1.
- D-4'-Phosphopantothenate + CTP + L-Cysteine → N-((R)-4-Phosphopantothenoyl)-L-cysteine + CMP + H+ + Diphosphate in the cytosol. Phosphopantothenate-cysteine ligase (EC 6.3.2.5), encoded by WP_004012377.1.
- N-((R)-4-Phosphopantothenoyl)-L-cysteine + H+ → CO2 + Pantetheine 4'-phosphate in the cytosol. Phosphopantothenoylcysteine decarboxylase (EC 4.1.1.36), encoded by WP_004012377.1.
- ATP + H+ + Pantetheine 4'-phosphate → Dephospho-CoA + Diphosphate in the cytosol. Pantetheine-phosphate adenylyltransferase (EC 2.7.7.3), encoded by WP_004018037.1.
- ATP + Dephospho-CoA → ADP + CoA + H+ in the cytosol. Dephospho-CoA kinase (EC 2.7.1.24), encoded by WP_004012347.1.
- ATP + Dihydropteroate + L-Glutamate → ADP + 7,8-Dihydrofolate + H+ + Phosphate in the cytosol. Dihydrofolate synthase (EC 6.3.2.17), encoded by F4555_RS01765.
- 7,8-Dihydrofolate + H+ + NADPH ⇌ NADP+ + 5,6,7,8-Tetrahydrofolate in the cytosol. Dihydrofolate reductase (EC 1.5.1.3), encoded by WP_004012672.1.
- GTP + H2O → 2-Amino-4-hydroxy-6-(erythro-1,2,3-trihydroxypropyl)dihydropteridine triphosphate + Formate + H+ in the cytosol. GTP cyclohydrolase I (EC 3.5.4.16), encoded by folE.
- 2-Amino-4-hydroxy-6-(erythro-1,2,3-trihydroxypropyl)dihydropteridine triphosphate + H2O → Dihydroneopterin monophosphate + H+ + Diphosphate in the cytosol. Dihydroneopterin triphosphate pyrophosphatase (EC 3.6.1.67), encoded by WP_004012677.1 or WP_004012810.1 or F4555_RS10050.
- Dihydroneopterin monophosphate + H2O → Dihydroneopterin + Phosphate in the cytosol. Dihydroneopterin monophosphate dephosphorylase (EC 3.6.1.-), encoded by WP_004012810.1.
- ATP + GTP → AMP + Guanosine 3'-diphosphate 5'-triphosphate + H+ in the cytosol. GTP diphosphokinase (EC 2.7.6.5), encoded by F4555_RS04280.
- Guanosine 3'-diphosphate 5'-triphosphate + H2O → H+ + Phosphate + Guanosine 3',5'-bis(diphosphate) in the cytosol. Guanosine-5'-triphosphate,3'-diphosphate diphosphatase (EC 3.6.1.40), encoded by WP_004013833.1.
- H2O + Guanosine 3',5'-bis(diphosphate) → GDP + Diphosphate in the cytosol. Guanosine-3',5'-bis(diphosphate) 3'-diphosphatase (EC 3.1.7.2), no gene assigned.
- Chorismate ⇌ Isochorismate in the cytosol. Isochorismate synthase (EC 5.4.4.2), encoded by WP_004011597.1.
- Isochorismate + Succinate semialdehyde-thiamin diphosphate anion → 2-Succinyl-6-hydroxy-2,4-cyclohexadiene-1-carboxylate + Pyruvate + Thiamine diphosphate in the cytosol. 2-succinyl-6-hydroxy-2,4-cyclohexadiene 1-carboxylate synthase, encoded by WP_004011593.1.
- 2-Succinyl-6-hydroxy-2,4-cyclohexadiene-1-carboxylate → H2O + O-Succinylbenzoate in the cytosol. O-succinylbenzoate-CoA synthase (EC 4.2.1.113), encoded by WP_004011589.1.
- ATP + CoA + O-Succinylbenzoate → AMP + Diphosphate + O-Succinylbenzoyl-CoA in the cytosol. O-succinylbenzoate-CoA ligase (EC 6.2.1.26), encoded by WP_004011585.1.
- O-Succinylbenzoyl-CoA → CoA + 1,4-Dihydroxy-2-naphthoate in the cytosol. Naphthoate synthase (EC 4.1.3.36), encoded by WP_004011587.1.
- 1,4-Dihydroxy-2-naphthoate + All-trans-Octaprenyl diphosphate → 2-Demethylmenaquinone 8 + CO2 + H+ + Diphosphate in the cytosol. 1,4-dihydroxy-2-naphthoate octaprenyltransferase, encoded by WP_004011565.1.
- Glyceraldehyde 3-phosphate + H+ + Pyruvate → CO2 + 1-deoxy-D-xylulose 5-phosphate in the cytosol. 1-deoxy-D-xylulose 5-phosphate synthase (EC 2.2.1.7), encoded by WP_004012445.1.
- 1-deoxy-D-xylulose 5-phosphate + H+ + NADPH → 2-C-methyl-D-erythritol 4-phosphate + NADP+ in the cytosol. 1-deoxy-D-xylulose reductoisomerase (EC 1.1.1.267), encoded by WP_004012886.1.
- 2-C-methyl-D-erythritol 4-phosphate + CTP + H+ → 4-(cytidine 5'-diphospho)-2-C-methyl-D-erythritol + Diphosphate in the cytosol. 2-C-methyl-D-erythritol 4-phosphate cytidylyltransferase (EC 2.7.7.60), encoded by WP_004013753.1.
- 4-(cytidine 5'-diphospho)-2-C-methyl-D-erythritol + ATP → 2-phospho-4-(cytidine 5'-diphospho)-2-C-methyl-D-erythritol + ADP + H+ in the cytosol. 4-(cytidine 5'-diphospho)-2-C-methyl-D-erythritol kinase (EC 2.7.1.148), encoded by WP_004013286.1.
- 2-phospho-4-(cytidine 5'-diphospho)-2-C-methyl-D-erythritol → 2-C-methyl-D-erythritol 2,4-cyclodiphosphate + CMP in the cytosol. 2-C-methyl-D-erythritol 2,4-cyclodiphosphate synthase (EC 4.6.1.12), encoded by WP_004013750.1.
- 2-C-methyl-D-erythritol 2,4-cyclodiphosphate + NADH → 1-hydroxy-2-methyl-2-(E)-butenyl 4-diphosphate + H2O + NAD+ in the cytosol. 2C-methyl-D-erythritol 2,4 cyclodiphosphate dehydratase, encoded by ispG.
- H+ + 1-hydroxy-2-methyl-2-(E)-butenyl 4-diphosphate + NADH → Dimethylallyl diphosphate + H2O + NAD+ in the cytosol. 1-hydroxy-2-methyl-2-(E)-butenyl 4-diphosphate reductase (dmpp) (EC 1.17.1.2), encoded by rpsA or WP_004013608.1.
- Dimethylallyl diphosphate + Isopentenyl diphosphate → Geranyl diphosphate + Diphosphate in the cytosol. Dimethylallyltranstransferase (EC 2.5.1.1), encoded by WP_004011617.1 or WP_004012483.1.
- Geranyl diphosphate + Isopentenyl diphosphate → Farnesyl diphosphate + Diphosphate in the cytosol. Geranyltranstransferase (EC 2.5.1.10), encoded by WP_004011617.1 or WP_004013632.1.
- Farnesyl diphosphate + H2O + Protoheme → Heme O + Diphosphate in the cytosol. Heme O synthase (EC 2.5.1.-), no gene assigned.
- Farnesyl diphosphate + 5 Isopentenyl diphosphate → All-trans-Octaprenyl diphosphate + 5 Diphosphate in the cytosol. Octaprenyl pyrophosphate synthase (EC 2.5.1.90), encoded by WP_004011617.1.
- H+ + 1-hydroxy-2-methyl-2-(E)-butenyl 4-diphosphate + NADH → H2O + Isopentenyl diphosphate + NAD+ in the cytosol. 1-hydroxy-2-methyl-2-(E)-butenyl 4-diphosphate reductase (ipdp) (EC 1.17.1.2), encoded by rpsA or WP_004013608.1.
- 2-Oxoglutarate + H+ + Thiamine diphosphate → CO2 + Succinate semialdehyde-thiamin diphosphate anion in the cytosol. 2-oxoglutarate decarboxylase (EC 4.1.1.71), encoded by WP_004011593.1.
- H2O + Thiamine diphosphate → H+ + Phosphate + Thiamin monophosphate in the cytosol. Thiamin pyrophosphatase (EC 3.6.1.15), encoded by F4555_RS10050.
- ATP + Thiamin monophosphate → ADP + Thiamine diphosphate in the cytosol. Thiamine-phosphate kinase (EC 2.7.4.16), no gene assigned.
- 3-Methyl-2-oxobutanoate + H2O + 5,10-Methylenetetrahydrofolate → 2-Dehydropantoate + 5,6,7,8-Tetrahydrofolate in the cytosol. 3-methyl-2-oxobutanoate hydroxymethyltransferase (EC 2.1.2.11), encoded by WP_036342498.1.
- 2-Dehydropantoate + H+ + NADPH → NADP+ + (R)-Pantoate in the cytosol. 2-dehydropantoate 2-reductase (EC 1.1.1.169), encoded by ilvC or WP_004012432.1.
- H2O + NAD+ → AMP + 2 H+ + NMN in the cytosol. NAD diphosphatase (EC 3.6.1.9), encoded by WP_004012666.1.
- ATP + NAD+ → ADP + H+ + NADP+ in the cytosol. NAD kinase (EC 2.7.1.23), encoded by F4555_RS03450.
- H2O + NAD+ → ADPribose + H+ + Nicotinamide in the cytosol. NAD nucleosidase (EC 3.5.1.-), no gene assigned.
- H2O + Nicotinamide → Nicotinate + Ammonium in the cytosol. Nicotinamidase (EC 3.5.1.19), encoded by F4555_RS00135.
- ATP + Riboflavin → ADP + FMN + H+ in the cytosol. Riboflavin kinase (EC 2.7.1.26), encoded by F4555_RS02370.
- ATP + FMN + H+ → FAD + Diphosphate in the cytosol. FMN adenylyltransferase (EC 2.7.7.2), encoded by F4555_RS02370.
- ATP + Thiamin → ADP + H+ + Thiamin monophosphate in the cytosol. Thiamine kinase (EC 2.7.1.89), no gene assigned.
- 4-Hydroxy-L-threonine + ATP → ADP + H+ + O-Phospho-4-hydroxy-L-threonine in the cytosol. 4-Hydroxy-L-threonine kinase (EC 2.7.1), no gene assigned.
- H2O + O-Phospho-4-hydroxy-L-threonine → 4-Hydroxy-L-threonine + Phosphate in the cytosol. 4-Hydroxy-L-threonine synthase (EC 4.2.3.1), encoded by WP_004013196.1.
- Coproporphyrinogen III + 2 H+ + O2 → 2 CO2 + 2 H2O + Protoporphyrinogen IX in the cytosol. Coproporphyrinogen oxidase (O2 required) (EC 1.3.3.3), encoded by WP_036342123.1.
- 1.5 O2 + Protoporphyrinogen IX → 3 H2O + Protoporphyrin in the cytosol. Protoporphyrinogen oxidase (aerobic) (EC 1.3.3.4), encoded by WP_004012167.1 or F4555_RS09835.
- Fe2+ + Protoporphyrin → 2 H+ + Protoheme in the cytosol. Ferrochelatase (EC 4.99.1.1), encoded by WP_004013543.1.
- L-Glutamate 1-semialdehyde ⇌ 5-Amino-4-oxopentanoate in the cytosol. Glutamate-1-semialdehyde aminotransferase (EC 5.4.3.8), encoded by WP_004013562.1 or F4555_RS01020.
- 2 5-Amino-4-oxopentanoate → H+ + 2 H2O + Porphobilinogen in the cytosol. Porphobilinogen synthase (EC 4.2.1.24), encoded by WP_004013560.1.
- H2O + 4 Porphobilinogen → Hydroxymethylbilane + 4 Ammonium in the cytosol. Hydroxymethylbilane synthase (EC 4.3.1.8), encoded by WP_004013554.1.
- Hydroxymethylbilane → H2O + Uroporphyrinogen III in the cytosol. Uroporphyrinogen-III synthase (EC 4.2.1.75), encoded by F4555_RS09775.
- 4 H+ + Uroporphyrinogen III → 4 CO2 + Coproporphyrinogen III in the cytosol. Uroporphyrinogen decarboxylase (uroporphyrinogen III) (EC 4.1.1.37), encoded by WP_004013545.1.
- L-Glutamyl-tRNA(Glu) + H+ + NADPH → L-Glutamate 1-semialdehyde + NADP+ + TRNA (Glu) in the cytosol. Glutamyl-tRNA reductase (EC 1.2.1.70), encoded by F4555_RS09845.
- ATP + L-Glutamate + TRNA (Glu) → AMP + L-Glutamyl-tRNA(Glu) + Diphosphate in the cytosol. Glutamyl-tRNA synthetase (EC 6.1.1.24), encoded by WP_081443334.1.
- H2O + Pyridoxamine 5'-phosphate → Phosphate + Pyridoxamine in the cytosol. Hypothetical enyme (EC 3.1.3.74), encoded by F4555_RS10665 or WP_004013762.1.
- ATP + Pyridoxamine → ADP + H+ + Pyridoxamine 5'-phosphate in the cytosol. Pyridoxamine kinase (EC 2.7.1.35), no gene assigned.
- H2O + Pyridoxine 5'-phosphate → Phosphate + Pyridoxine in the cytosol. Pyridoxine 5-phosphate phosphatase (EC 3.1.3.74), encoded by F4555_RS10665 or WP_004013426.1 or WP_004013762.1.
- ATP + Pyridoxine → ADP + H+ + Pyridoxine 5'-phosphate in the cytosol. Pyridoxine kinase (EC 2.7.1.35), no gene assigned.